A KEGG organism pathway
Organism: Corynebacterium diphtheriae CDCE 8392 (Prokaryotes > Bacteria > Actinomycetota > Corynebacterium)
Derived from the reference map by orthology, which does not show that the pathway is active here.

Reactions:
  L-Tyrosine <=> 3-(4-Hydroxyphenyl)pyruvate. L-Tyrosine + 2-Oxoglutarate <=> 3-(4-Hydroxyphenyl)pyruvate + L-Glutamate (R00734, EC 2.6.1.9). Catalysed by histidinol-phosphate aminotransferase: CDCE8392_0135, hisC (CDCE8392_1473), CDCE8392_1577.
  Prephenate => 3-(4-Hydroxyphenyl)pyruvate. Prephenate + NAD+ <=> 3-(4-Hydroxyphenyl)pyruvate + CO2 + NADH + H+ (R01728, EC 1.3.1.12). Catalysed by prephenate dehydrogenase: tyrA (CDCE8392_0200).

The pathway described above: Novobiocin biosynthesis - Corynebacterium diphtheriae CDCE 8392
KEGG pathway cdd00401
Class: Metabolism > Biosynthesis of other secondary metabolites
